BiGGr 562_28398: Transport, Inner Membrane (part 2 of 2)
Organism: Escherichia coli (genome 562.28398)
301 reactions and 280 genes.
The model file names no subsystems; reactions are grouped by the subsystem or pathway that their identifiers have in BiGG, VMH, KEGG or MetaCyc, so a group may be only a fragment of its pathway.

- myo-inositol [periplasm] + sodium(1+) [periplasm] -> myo-inositol [cytosol] + sodium(1+) [cytosol]. Na+/myo-inositol symporter (periplasm), encoded by DIFPJHKF_03681.
- ATP(4-) [cytosol] + H2O [cytosol] + L-methionine (R)-S-oxide [periplasm] -> ADP(3-) [cytosol] + hydron [cytosol] + L-methionine (R)-S-oxide [cytosol] + phosphate [cytosol]. L-methionine R-oxide transport via ABC system (periplasm), no gene assigned.
- ATP(4-) [cytosol] + H2O [cytosol] + methanesulfonate [periplasm] -> ADP(3-) [cytosol] + hydron [cytosol] + methanesulfonate [cytosol] + phosphate [cytosol]. methanesulfonate transport via ABC system (periplasm), encoded by DIFPJHKF_00932 and DIFPJHKF_00935 and DIFPJHKF_00933.
- ATP(4-) [cytosol] + H2O [cytosol] + maltose [periplasm] -> ADP(3-) [cytosol] + hydron [cytosol] + maltose [cytosol] + phosphate [cytosol]. maltose transport via ABC system (periplasm) (EC 3.6.3.19), encoded by DIFPJHKF_04032 and DIFPJHKF_04035 and DIFPJHKF_04031 and DIFPJHKF_04033.
- alpha-D-mannose 6-phosphate(2-) [periplasm] + 2 phosphate [cytosol] -> alpha-D-mannose 6-phosphate(2-) [cytosol] + 2 phosphate [periplasm]. Mannose-6-phosphate transport via phosphate antiport (periplasm), encoded by DIFPJHKF_03668.
- 2-(alpha-D-mannosyl)-D-glycerate [periplasm] + phosphonatoenolpyruvate [cytosol] -> 2-O-(6-phospho-alpha-D-mannosyl)-D-glycerate [cytosol] + pyruvate [cytosol]. 2-O-alpha-mannosyl-D-glycerate transport via PEP:Pyr PTS (periplasm), encoded by DIFPJHKF_02422 and DIFPJHKF_00729 and DIFPJHKF_02423.
- ATP(4-) [cytosol] + cobinamide [periplasm] + H2O [cytosol] -> ADP(3-) [cytosol] + cobinamide [cytosol] + hydron [cytosol] + phosphate [cytosol]. Cobinamide transport via ABC system (uptake, periplasm) (EC 3.6.3.33), encoded by DIFPJHKF_01716 and DIFPJHKF_00152 and DIFPJHKF_01714.
- D-mannitol [periplasm] + phosphonatoenolpyruvate [cytosol] -> D-mannitol 1-phosphate(2-) [cytosol] + pyruvate [cytosol]. mannitol transport via PEP:Pyr PTS (periplasm), encoded by (DIFPJHKF_02422 and DIFPJHKF_03599 and DIFPJHKF_02423) or (DIFPJHKF_02422 and DIFPJHKF_02937 and DIFPJHKF_02936 and DIFPJHKF_02423) or (DIFPJHKF_02422 and DIFPJHKF_02707 and DIFPJHKF_02705 and DIFPJHKF_02706 and DIFPJHKF_02423).
- NMN(-) [periplasm] -> NMN(-) [cytosol]. NMN permease (periplasm), encoded by DIFPJHKF_00750.
- sodium(1+) [periplasm] + (R)-pantothenate [periplasm] -> sodium(1+) [cytosol] + (R)-pantothenate [cytosol]. Pantothenate sodium symporter (periplasm), encoded by DIFPJHKF_03250.
- ATP(4-) [cytosol] + H2O [cytosol] + L-proline [periplasm] -> ADP(3-) [cytosol] + hydron [cytosol] + phosphate [cytosol] + L-proline [cytosol]. L-proline transport via ABC system (periplasm), encoded by DIFPJHKF_02679 and DIFPJHKF_02680 and DIFPJHKF_02681.
- sodium(1+) [periplasm] + L-proline [periplasm] -> sodium(1+) [cytosol] + L-proline [cytosol]. Na+/Proline-L symporter (periplasm), encoded by DIFPJHKF_01015.
- ATP(4-) [cytosol] + H2O [cytosol] + 1,4-butanediammonium [periplasm] -> ADP(3-) [cytosol] + hydron [cytosol] + phosphate [cytosol] + 1,4-butanediammonium [cytosol]. putrescine transport via ABC system (periplasm) (EC 3.6.3.31), encoded by (DIFPJHKF_00853 and DIFPJHKF_00854 and DIFPJHKF_00856 and DIFPJHKF_00855) or (DIFPJHKF_01442 and DIFPJHKF_01444 and DIFPJHKF_01443 and DIFPJHKF_01445) or (DIFPJHKF_01121 and DIFPJHKF_01122 and DIFPJHKF_01120 and DIFPJHKF_01119).
- cobamamide [periplasm] + ATP(4-) [cytosol] + H2O [cytosol] -> cobamamide [cytosol] + ADP(3-) [cytosol] + hydron [cytosol] + phosphate [cytosol]. Adenosylcobalamin transport via ABC system (periplasm), encoded by DIFPJHKF_01714 and DIFPJHKF_00152 and DIFPJHKF_01716.
- ATP(4-) [cytosol] + (R)-carnitine [periplasm] + H2O [cytosol] -> ADP(3-) [cytosol] + (R)-carnitine [cytosol] + hydron [cytosol] + phosphate [cytosol]. L-carnitine transport via ABC system (periplasm), encoded by DIFPJHKF_02681 and DIFPJHKF_02679 and DIFPJHKF_02680.
- ATP(4-) [cytosol] + (E)-4-(trimethylammonio)but-2-enoate [periplasm] + H2O [cytosol] -> ADP(3-) [cytosol] + (E)-4-(trimethylammonio)but-2-enoate [cytosol] + hydron [cytosol] + phosphate [cytosol]. crotonobetaine transport via ABC system (periplasm), encoded by DIFPJHKF_02680 and DIFPJHKF_02679 and DIFPJHKF_02681.
- ATP(4-) [cytosol] + H2O [cytosol] + D-ribofuranose [periplasm] -> ADP(3-) [cytosol] + hydron [cytosol] + phosphate [cytosol] + D-ribofuranose [cytosol]. D-ribose transport via ABC system (periplasm) (EC 3.6.3.17), encoded by (DIFPJHKF_04236 and DIFPJHKF_04234 and DIFPJHKF_04235 and DIFPJHKF_04237) or (DIFPJHKF_03752 and DIFPJHKF_03753 and DIFPJHKF_03751 and DIFPJHKF_03750) or (DIFPJHKF_04093 and DIFPJHKF_04091 and DIFPJHKF_04092).
- sn-glycerol 3-phosphate(2-) [periplasm] + phosphate [cytosol] -> sn-glycerol 3-phosphate(2-) [cytosol] + phosphate [periplasm]. Glycerol-3-phosphate : phosphate antiporter (periplasm), encoded by DIFPJHKF_02243.
- glycolate [periplasm] + sodium(1+) [periplasm] -> glycolate [cytosol] + sodium(1+) [cytosol]. glycolate transport via sodium symport (periplasm), encoded by DIFPJHKF_04070.
- glycerol [cytosol] <-> glycerol [periplasm]. glycerol transport via channel (periplasm), encoded by DIFPJHKF_03927.
- H2O [periplasm] <-> H2O [cytosol]. H2O transport via diffusion (periplasm), encoded by DIFPJHKF_00874.
- ATP(4-) [cytosol] + L-glutamine [periplasm] + H2O [cytosol] -> ADP(3-) [cytosol] + L-glutamine [cytosol] + hydron [cytosol] + phosphate [cytosol]. L-glutamine transport via ABC system (periplasm) (EC 3.6.3.21), encoded by DIFPJHKF_00810 and DIFPJHKF_00808 and DIFPJHKF_00809.
- ATP(4-) [cytosol] + L-glutamate(1-) [periplasm] + H2O [cytosol] -> ADP(3-) [cytosol] + L-glutamate(1-) [cytosol] + hydron [cytosol] + phosphate [cytosol]. L-glutamate transport via ABC system (periplasm) (EC 3.6.3.21), encoded by DIFPJHKF_00654 and DIFPJHKF_00656 and DIFPJHKF_00655 and DIFPJHKF_00653.
- ATP(4-) [cytosol] + H2O [cytosol] + L-histidine zwitterion [periplasm] -> ADP(3-) [cytosol] + hydron [cytosol] + L-histidine zwitterion [cytosol] + phosphate [cytosol]. L-histidine transport via ABC system (periplasm) (EC 3.6.3.21), encoded by DIFPJHKF_02313 and DIFPJHKF_02312 and DIFPJHKF_02314 and DIFPJHKF_02315.
- L-glutamate(1-) [periplasm] + sodium(1+) [periplasm] -> L-glutamate(1-) [cytosol] + sodium(1+) [cytosol]. Na+/glutamate symport (periplasm), encoded by DIFPJHKF_03654.
- D-glyceraldehyde [periplasm] <-> D-glyceraldehyde [cytosol]. Glyceraldehyde facilitated diffusion (periplasm), encoded by DIFPJHKF_03927.
- D-glucopyranose [periplasm] + phosphonatoenolpyruvate [cytosol] -> D-glucopyranose 6-phosphate(2-) [cytosol] + pyruvate [cytosol]. D-glucose transport via PEP:Pyr PTS (periplasm), encoded by (DIFPJHKF_01623 and DIFPJHKF_02422 and DIFPJHKF_02424 and DIFPJHKF_02423) or (DIFPJHKF_01097 and DIFPJHKF_02423 and DIFPJHKF_02422 and DIFPJHKF_02424) or (DIFPJHKF_01823 and DIFPJHKF_02422 and DIFPJHKF_01822 and DIFPJHKF_01821 and DIFPJHKF_02423).
- carbamimidic acid [periplasm] <-> carbamimidic acid [cytosol]. Urea transport via facilitate diffusion (periplasm), encoded by DIFPJHKF_03927.
- ATP(4-) [cytosol] + sn-glycerol 3-phosphate(2-) [periplasm] + H2O [cytosol] -> ADP(3-) [cytosol] + sn-glycerol 3-phosphate(2-) [cytosol] + hydron [cytosol] + phosphate [cytosol]. sn-Glycerol 3-phosphate transport via ABC system (periplasm) (EC 3.6.3.20), encoded by DIFPJHKF_03445 and DIFPJHKF_03444 and DIFPJHKF_03446 and DIFPJHKF_03443.
- ATP(4-) [cytosol] + alpha-D-galactose [periplasm] + H2O [cytosol] -> ADP(3-) [cytosol] + alpha-D-galactose [cytosol] + hydron [cytosol] + phosphate [cytosol]. D-galactose transport via ABC system (periplasm) (EC 3.6.3.17), encoded by (DIFPJHKF_02150 and DIFPJHKF_02151 and DIFPJHKF_02152) or (DIFPJHKF_04234 and DIFPJHKF_04236 and DIFPJHKF_04235 and DIFPJHKF_04237).
- arsenite(3-) [cytosol] + ATP(4-) [cytosol] + H2O [cytosol] -> ADP(3-) [cytosol] + arsenite(3-) [periplasm] + hydron [cytosol] + phosphate [cytosol]. arsenite efflux via ATP hydrolysis (periplasm) (EC 3.6.3.16), encoded by DIFPJHKF_03497.
- cellobiose [extracellular space] + phosphonatoenolpyruvate [cytosol] -> 6-phosphonato-beta-D-glucosyl-(1->4)-D-glucose(2-) [cytosol] + pyruvate [cytosol]. cellobiose transport via PEP:Pyr PTS, encoded by (DIFPJHKF_02718 and DIFPJHKF_02423 and DIFPJHKF_02422) or (DIFPJHKF_02423 and DIFPJHKF_01743 and DIFPJHKF_01742 and DIFPJHKF_01741 and DIFPJHKF_02422).
- D-mannopyranose [periplasm] + phosphonatoenolpyruvate [cytosol] -> alpha-D-mannose 6-phosphate(2-) [cytosol] + pyruvate [cytosol]. D-mannose transport via PEP:Pyr PTS (periplasm), encoded by DIFPJHKF_01823 and DIFPJHKF_01822 and DIFPJHKF_01821 and DIFPJHKF_02423 and DIFPJHKF_02422.
- maltose [periplasm] + phosphonatoenolpyruvate [cytosol] -> alpha-maltose 6'-phosphate(2-) [cytosol] + pyruvate [cytosol]. maltose transport via PEP:Pyr PTS (periplasm), encoded by DIFPJHKF_01623 and DIFPJHKF_02424 and DIFPJHKF_02422 and DIFPJHKF_02423.
- ATP(4-) [cytosol] + D-cysteine zwitterion [periplasm] + H2O [cytosol] -> ADP(3-) [cytosol] + D-cysteine zwitterion [cytosol] + hydron [cytosol] + phosphate [cytosol]. D-cysteine uptake via ABC system (periplasm), no gene assigned.
- ATP(4-) [cytosol] + D-glucopyranose [periplasm] + H2O [cytosol] -> ADP(3-) [cytosol] + D-glucopyranose [cytosol] + hydron [cytosol] + phosphate [cytosol]. D-glucose transport via ABC system (periplasm) (EC 3.6.3.17), encoded by DIFPJHKF_02151 and DIFPJHKF_02150 and DIFPJHKF_02152.
- O-acetyl-L-serine [cytosol] -> O-acetyl-L-serine [periplasm]. O-Acetyl-L-serine export via facilitated transport, encoded by DIFPJHKF_02588 or DIFPJHKF_01534.
- ATP(4-) [cytosol] + sn-glycero-3-phosphoglycerol(1-) [periplasm] + H2O [cytosol] -> ADP(3-) [cytosol] + sn-glycero-3-phosphoglycerol(1-) [cytosol] + hydron [cytosol] + phosphate [cytosol]. sn-glycerol-3-phosphoglycerol transport via ABC system (periplasm), encoded by DIFPJHKF_03443 and DIFPJHKF_03444 and DIFPJHKF_03446 and DIFPJHKF_03445.
- ATP(4-) [cytosol] + 1-(sn-glycero-3-O-phosphonato)-1D-myo-inositol [periplasm] + H2O [cytosol] -> ADP(3-) [cytosol] + 1-(sn-glycero-3-O-phosphonato)-1D-myo-inositol [cytosol] + hydron [cytosol] + phosphate [cytosol]. sn-glycerol-3-phosphoethanolamine transport via ABC system (periplasm), encoded by DIFPJHKF_03443 and DIFPJHKF_03444 and DIFPJHKF_03446 and DIFPJHKF_03445.
- ATP(4-) [cytosol] + sn-glycero-3-phosphoserine(1-) [periplasm] + H2O [cytosol] -> ADP(3-) [cytosol] + sn-glycero-3-phosphoserine(1-) [cytosol] + hydron [cytosol] + phosphate [cytosol]. sn-glycerol-3-phosphoserine transport via ABC system (periplasm), encoded by DIFPJHKF_03443 and DIFPJHKF_03444 and DIFPJHKF_03446 and DIFPJHKF_03445.
- ATP(4-) [cytosol] + H2O [cytosol] + 1,2-dihexadecanoyl-sn-glycerol-3-phosphate(2-) [cytosol] -> ADP(3-) [cytosol] + hydron [cytosol] + 1,2-dihexadecanoyl-sn-glycerol-3-phosphate(2-) [periplasm] + phosphate [cytosol]. phosphatidate transport via ABC system (n-C16:0, periplasm), encoded by DIFPJHKF_00913.
- D-alanyl-D-alanine zwitterion [periplasm] + ATP(4-) [cytosol] + H2O [cytosol] -> ADP(3-) [cytosol] + D-alanyl-D-alanine zwitterion [cytosol] + hydron [cytosol] + phosphate [cytosol]. D-alanyl-D-alanine (DalaDala) transport via ABC system (periplasm), encoded by (DIFPJHKF_03541 and DIFPJHKF_03539 and DIFPJHKF_03540 and DIFPJHKF_03537 and DIFPJHKF_03538) or (DIFPJHKF_01489 and DIFPJHKF_01488 and DIFPJHKF_01485 and DIFPJHKF_01487 and DIFPJHKF_01486).
- ATP(4-) [cytosol] + glycerophosphatidylethanolamine [periplasm] + H2O [cytosol] -> ADP(3-) [cytosol] + glycerophosphatidylethanolamine [cytosol] + hydron [cytosol] + phosphate [cytosol]. sn-glycerol-3-phosphoethanolamine transport via ABC system (periplasm), encoded by DIFPJHKF_03443 and DIFPJHKF_03444 and DIFPJHKF_03446 and DIFPJHKF_03445.
- ATP(4-) [cytosol] + choline alfoscerate [periplasm] + H2O [cytosol] -> ADP(3-) [cytosol] + choline alfoscerate [cytosol] + hydron [cytosol] + phosphate [cytosol]. sn-glycerol-3-phosphocholine transport via ABC system (periplasm), encoded by DIFPJHKF_03443 and DIFPJHKF_03444 and DIFPJHKF_03446 and DIFPJHKF_03445.
- 1,2-di-(7Z-tetradecenoyl)-sn-glycerol [periplasm] -> 1,2-di-(7Z-tetradecenoyl)-sn-glycerol [cytosol]. 1,2 diacylglycerol transport via flipping (periplasm to cytoplasm, n-C14:1), no gene assigned.
- ATP(4-) [cytosol] + H2O [cytosol] + L-prolinylglycine zwitterion [periplasm] -> ADP(3-) [cytosol] + hydron [cytosol] + phosphate [cytosol] + L-prolinylglycine zwitterion [cytosol]. L-Prolinylglycine (Pro-Gly) transport via ABC system (periplasm), encoded by DIFPJHKF_03541 and DIFPJHKF_03539 and DIFPJHKF_03537 and DIFPJHKF_03538 and DIFPJHKF_03540.
- beta-D-fructofuranose [periplasm] + phosphonatoenolpyruvate [cytosol] -> beta-D-fructofuranose 6-phosphate(2-) [cytosol] + pyruvate [cytosol]. Fructose transport via PEP:Pyr PTS (f6p generating) (periplasm), encoded by DIFPJHKF_01822 and DIFPJHKF_01821 and DIFPJHKF_02423 and DIFPJHKF_01823 and DIFPJHKF_02422.
- D-glucopyranose 6-phosphate(2-) [periplasm] + 2 phosphate [cytosol] -> D-glucopyranose 6-phosphate(2-) [cytosol] + 2 phosphate [periplasm]. Glucose-6-phosphate transport via phosphate antiport (periplasm), encoded by DIFPJHKF_03668.
- (S)-propane-1,2-diol [periplasm] <-> (S)-propane-1,2-diol [cytosol]. (S)-Propane-1,2-diol facilitated transport (periplasm), no gene assigned.
- 2-ammonio-2-deoxy-D-glucopyranose [periplasm] + phosphonatoenolpyruvate [cytosol] -> alpha-D-glucosamine 6-phosphate(1-) [cytosol] + pyruvate [cytosol]. D-glucosamine transport via PEP:Pyr PTS (periplasm), encoded by DIFPJHKF_02422 and DIFPJHKF_02423 and DIFPJHKF_01823 and DIFPJHKF_01821 and DIFPJHKF_01822.
- (R)-propane-1,2-diol [periplasm] <-> (R)-propane-1,2-diol [cytosol]. (R)-Propane-1,2-diol facilitated transport (periplasm), no gene assigned.
- ATP(4-) [cytosol] + H2O [cytosol] + (KDO)2-lipid IVA(6-) [cytosol] -> ADP(3-) [cytosol] + hydron [cytosol] + (KDO)2-lipid IVA(6-) [periplasm] + phosphate [cytosol]. KDO(2)-lipid IV A transport via ABC system (periplasm), encoded by DIFPJHKF_00913.
- beta-D-fructofuranose 6-phosphate(2-) [periplasm] + 2 phosphate [cytosol] -> beta-D-fructofuranose 6-phosphate(2-) [cytosol] + 2 phosphate [periplasm]. Fructose-6-phosphate transport via phosphate antiport (periplasm), encoded by DIFPJHKF_03668.
- propanal [cytosol] <-> propanal [periplasm]. propanal transport via channel (periplasm), no gene assigned.
- alpha-D-glucosamine 6-phosphate(1-) [periplasm] + 2 phosphate [cytosol] -> alpha-D-glucosamine 6-phosphate(1-) [cytosol] + 2 phosphate [periplasm]. D-Glucosamine 6-phosphate transport via phosphate antiport (periplasm), encoded by DIFPJHKF_03668.
- ATP(4-) [cytosol] + H2O [cytosol] + 1,2-dihexadecanoyl-sn-glycero-3-phosphoethanolamine zwitterion [cytosol] -> ADP(3-) [cytosol] + hydron [cytosol] + 1,2-dihexadecanoyl-sn-glycero-3-phosphoethanolamine zwitterion [periplasm] + phosphate [cytosol]. phosphatidylethanolamine transport via ABC system (n-C16:0, periplasm), encoded by DIFPJHKF_00913.
- 1,2 ditetradecanoylglycerol [periplasm] -> 1,2 ditetradecanoylglycerol [cytosol]. 1,2 diacylglycerol transport via flipping (periplasm to cytoplasm, n-C14:0), no gene assigned.
- 1,2-dipalmitoyl-sn-glycerol [periplasm] -> 1,2-dipalmitoyl-sn-glycerol [cytosol]. 1,2 diacylglycerol transport via flipping (periplasm to cytoplasm, n-C16:0), no gene assigned.
- 1,2-dioctadecanoyl-sn-glycerol [periplasm] -> 1,2-dioctadecanoyl-sn-glycerol [cytosol]. 1,2 diacylglycerol transport via flipping (periplasm to cytoplasm, n-C18:0), no gene assigned.
- ATP(4-) [cytosol] + H2O [cytosol] + 1,2-dimyrsitoylphosphatidate(2-) [cytosol] -> ADP(3-) [cytosol] + hydron [cytosol] + 1,2-dimyrsitoylphosphatidate(2-) [periplasm] + phosphate [cytosol]. phosphatidate transport via ABC system (n-C14:0, periplasm), encoded by DIFPJHKF_00913.
- 1,2-dilauroyl-sn-glycerol [periplasm] -> 1,2-dilauroyl-sn-glycerol [cytosol]. 1,2 diacylglycerol transport via flipping (periplasm to cytoplasm, n-C12:0), no gene assigned.
- PE(0:0/14:0) [periplasm] -> PE(0:0/14:0) [cytosol]. 2-Acyl-sn-glycero-3-phosphoethanolamine (n-C14:0) transporter via facilitated diffusion (periplasm), encoded by DIFPJHKF_02840.
- 2-hexadecanoyl-sn-glycero-3-phosphoethanolamine zwitterion [periplasm] -> 2-hexadecanoyl-sn-glycero-3-phosphoethanolamine zwitterion [cytosol]. 2-Acyl-sn-glycero-3-phosphoethanolamine (n-C16:0) transporter via facilitated diffusion (periplasm), encoded by DIFPJHKF_02840.
- 2-octadecanoyl-sn-glycero-3-phosphoethanolamine [periplasm] -> 2-octadecanoyl-sn-glycero-3-phosphoethanolamine [cytosol]. 2-Acyl-sn-glycero-3-phosphoethanolamine (n-C18:0) transporter via facilitated diffusion (periplasm), encoded by DIFPJHKF_02840.
- ATP(4-) [cytosol] + H2O [cytosol] + 1,2-distearoylphosphatidylethanolamine zwitterion [cytosol] -> ADP(3-) [cytosol] + hydron [cytosol] + 1,2-distearoylphosphatidylethanolamine zwitterion [periplasm] + phosphate [cytosol]. phosphatidylethanolamine transport via ABC system (n-C18:0, periplasm), encoded by DIFPJHKF_00913.
- ATP(4-) [cytosol] + L-cysteinylglycine zwitterion [periplasm] + H2O [cytosol] -> ADP(3-) [cytosol] + L-cysteinylglycine zwitterion [cytosol] + hydron [cytosol] + phosphate [cytosol]. L-Cysteinylglycine (Cys-Gly) transport via ABC system (periplasm), encoded by DIFPJHKF_03541 and DIFPJHKF_03539 and DIFPJHKF_03540 and DIFPJHKF_03537 and DIFPJHKF_03538.
- 1,2-di-palmitoleoyl-2-sn-glycerol [periplasm] -> 1,2-di-palmitoleoyl-2-sn-glycerol [cytosol]. 1,2 diacylglycerol transport via flipping (periplasm to cytoplasm, n-C16:1), no gene assigned.
- 1,2-di-[(11Z)-octadecenoyl]glycerol [periplasm] -> 1,2-di-[(11Z)-octadecenoyl]glycerol [cytosol]. 1,2 diacylglycerol transport via flipping (periplasm to cytoplasm, n-C18:1), no gene assigned.
- sodium(1+) [periplasm] + propionate [periplasm] -> sodium(1+) [cytosol] + propionate [cytosol]. Na+/Propionate symporter (periplasm), encoded by DIFPJHKF_01015.
- D-xylonate [periplasm] <-> D-xylonate [cytosol]. D-xylonate reversible tranposrt (periplasm), no gene assigned.
- 2-deoxy-D-glucopyranose [periplasm] + phosphonatoenolpyruvate [cytosol] -> 2-deoxy-D-glucopyranose 6-phosphate(2-) [cytosol] + pyruvate [cytosol]. 2-Deoxy-D-glucose transport via PEP:Pyr PTS (periplasm), encoded by DIFPJHKF_02422 and DIFPJHKF_01821 and DIFPJHKF_01823 and DIFPJHKF_02423 and DIFPJHKF_01822.
- hydroquinone O-beta-D-glucopyranoside [periplasm] + phosphonatoenolpyruvate [cytosol] -> arbutin 6-phosphate(2-) [cytosol] + pyruvate [cytosol]. arbutin transport via PEP:Pyr PTS (periplasm), encoded by (DIFPJHKF_03724 and DIFPJHKF_02423 and DIFPJHKF_02422) or (DIFPJHKF_02718 and DIFPJHKF_02423 and DIFPJHKF_02422).
- pyridoxal [periplasm] -> pyridoxal [cytosol]. pyridoxal import, no gene assigned.
- 2,3-diketogulonate [periplasm] + sodium(1+) [periplasm] -> 2,3-diketogulonate [cytosol] + sodium(1+) [cytosol]. Na+/ 2,3-Dioxo-L-gulonate symport (periplasm), encoded by DIFPJHKF_03576 and DIFPJHKF_03578 and DIFPJHKF_03577.
- pyridoxine [periplasm] -> pyridoxine [cytosol]. pyridoxine import, no gene assigned.
- pyridoxaminium(1+) [periplasm] -> pyridoxaminium(1+) [cytosol]. pyridoxamine import, no gene assigned.
- N,N'-diacetylchitobiose [periplasm] + phosphonatoenolpyruvate [cytosol] -> diacetylchitobiose-6'-phosphate(2-) [cytosol] + pyruvate [cytosol]. chitobiose transport via PEP:Pyr PTS (periplasm), encoded by DIFPJHKF_01743 and DIFPJHKF_01742 and DIFPJHKF_01741 and DIFPJHKF_02422 and DIFPJHKF_02423.
- fluoride [cytosol] -> fluoride [periplasm]. F- efflux transport, encoded by DIFPJHKF_00625.
- 3-sulfopropanediol(1-) [cytosol] -> 3-sulfopropanediol(1-) [periplasm]. 2,3-dihydroxypropane 1-sulfonate transporter, encoded by DIFPJHKF_03874.
- 6-sulfo-alpha-D-quinovose(1-) [periplasm] -> 6-sulfo-alpha-D-quinovose(1-) [cytosol]. sulfoquinovose transporter, encoded by DIFPJHKF_03873.
- (-)-quinic acid [periplasm] <-> (-)-quinic acid [cytosol]. Quinate transport (periplasm), no gene assigned.
- ATP(4-) [cytosol] + glycerol 2-phosphate(2-) [periplasm] + H2O [cytosol] -> ADP(3-) [cytosol] + glycerol 2-phosphate(2-) [cytosol] + hydron [cytosol] + phosphate [cytosol]. sn-Glycerol 2-phosphate transport via ABC system (periplasm), encoded by DIFPJHKF_03443 and DIFPJHKF_03446 and DIFPJHKF_03444 and DIFPJHKF_03445.
- L-cystine [cytosol] -> L-cystine [periplasm]. cystine efflux transport, encoded by DIFPJHKF_03943.
- pseudouridine [periplasm] -> pseudouridine [cytosol]. pseudouridine transport via permease, encoded by DIFPJHKF_02166.
- methane [cytosol] -> methane [periplasm]. Methane Transport(periplasm), no gene assigned.
- copper(1+) [cytosol] -> copper(1+) [periplasm]. copper transport out via permease (no H+), encoded by DIFPJHKF_03284 or DIFPJHKF_00463 or DIFPJHKF_01332 or DIFPJHKF_00574 or DIFPJHKF_04167 or DIFPJHKF_02928 or DIFPJHKF_00807.
- CO2 [periplasm] <-> CO2 [cytosol]. CO2 transporter via diffusion (periplasm), spontaneous (no gene).
- acetaldehyde [periplasm] <-> acetaldehyde [cytosol]. acetaldehyde reversible transport (periplasm), spontaneous (no gene).
- formaldehyde [periplasm] <-> formaldehyde [cytosol]. formaldehyde transport via diffusion (periplasm), spontaneous (no gene).
- hydrogen sulfide [cytosol] -> hydrogen sulfide [periplasm]. h2s transport (periplasm), spontaneous (no gene).
- dihydrogen [periplasm] <-> dihydrogen [cytosol]. hydrogen transport diffusion (periplasm), spontaneous (no gene).
- methanol [periplasm] <-> methanol [cytosol]. Methanol reversible transport via diffusion (periplasm), spontaneous (no gene).
- ethanol [periplasm] <-> ethanol [cytosol]. ethanol reversible transport via diffusion (periplasm), spontaneous (no gene).
- dimethyl sulfoxide [periplasm] <-> dimethyl sulfoxide [cytosol]. Dimethyl sulfoxide transport via diffusion (periplasm), spontaneous (no gene).
- galactitol [periplasm] + phosphonatoenolpyruvate [cytosol] -> galactitol 1-phosphate(2-) [cytosol] + pyruvate [cytosol]. Galactitol transport via PEP:Pyr PTS (periplasm), encoded by GAP.
- ATP(4-) [cytosol] + H2O [cytosol] + methylphosphonate(1-) [periplasm] -> ADP(3-) [cytosol] + hydron [cytosol] + methylphosphonate(1-) [cytosol] + phosphate [cytosol]. methylpshophonic acid abc transporter, encoded by GAP.
- ATP(4-) [cytosol] + H2O [cytosol] + L-valine zwitterion [periplasm] -> ADP(3-) [cytosol] + hydron [cytosol] + phosphate [cytosol] + L-valine zwitterion [cytosol]. L-valine transport via ABC system (periplasm), encoded by DIFPJHKF_03450 and DIFPJHKF_03449 and DIFPJHKF_03453 and DIFPJHKF_03448 and DIFPJHKF_03447.
- hydron [periplasm] + L-valine zwitterion [cytosol] -> hydron [cytosol] + L-valine zwitterion [periplasm]. L-valine transport out via proton antiport (periplasm), encoded by (DIFPJHKF_02685 and DIFPJHKF_02684) or DIFPJHKF_04147.
- hydron [periplasm] + L-valine zwitterion [periplasm] -> hydron [cytosol] + L-valine zwitterion [cytosol]. L-valine reversible transport via proton symport (periplasm), encoded by DIFPJHKF_00400.
- L-alanine [periplasm] + ATP(4-) [cytosol] + H2O [cytosol] -> ADP(3-) [cytosol] + L-alanine [cytosol] + hydron [cytosol] + phosphate [cytosol]. L-alanine transport via ABC system (periplasm), encoded by DIFPJHKF_03447 and DIFPJHKF_03449 and DIFPJHKF_03448 and DIFPJHKF_03453 and DIFPJHKF_03450.
- L-alanine [cytosol] -> L-alanine [periplasm]. L-alanine export via facilited diffusion, encoded by DIFPJHKF_02672.
- L-alanine [periplasm] + sodium(1+) [periplasm] -> L-alanine [cytosol] + sodium(1+) [cytosol]. L-alanine transport in via sodium symport (periplasm), encoded by DIFPJHKF_00006.
- L-alanine [periplasm] + hydron [periplasm] -> L-alanine [cytosol] + hydron [cytosol]. L-alanine transport in via proton symport (periplasm), encoded by DIFPJHKF_04216 or DIFPJHKF_04136.
- ATP(4-) [cytosol] + choline [periplasm] + H2O [cytosol] -> ADP(3-) [cytosol] + choline [cytosol] + hydron [cytosol] + phosphate [cytosol]. choline transport via ABC system (periplasm), encoded by DIFPJHKF_02132 and DIFPJHKF_02131 and DIFPJHKF_02134 and DIFPJHKF_02133.
- choline [cytosol] + hydron [periplasm] -> choline [periplasm] + hydron [cytosol]. choline transport via proton antiport (periplasm), encoded by DIFPJHKF_00538.
- choline [periplasm] + hydron [periplasm] -> choline [cytosol] + hydron [cytosol]. choline transport via proton symport (periplasm), encoded by DIFPJHKF_00314 or DIFPJHKF_01805.
- ATP(4-) [cytosol] + L-cysteine zwitterion [periplasm] + H2O [cytosol] -> ADP(3-) [cytosol] + L-cysteine zwitterion [cytosol] + hydron [cytosol] + phosphate [cytosol]. L-cysteine uptake via ABC system (periplasm) (EC 3.6.3.21), encoded by DIFPJHKF_01922 and DIFPJHKF_01924 and DIFPJHKF_01921.
- ATP(4-) [cytosol] + L-cysteine zwitterion [cytosol] + H2O [cytosol] -> ADP(3-) [cytosol] + L-cysteine zwitterion [periplasm] + hydron [cytosol] + phosphate [cytosol]. L-cysteine export via ABC system (cytoplasm to periplasm) (EC 3.6.3.21), encoded by DIFPJHKF_00886 and DIFPJHKF_00885.
- L-cysteine zwitterion [cytosol] -> L-cysteine zwitterion [periplasm]. L-cysteine export via facilitated transport, encoded by DIFPJHKF_02588 or DIFPJHKF_01534.
- ATP(4-) [cytosol] + H2O [cytosol] + L-leucine zwitterion [periplasm] -> ADP(3-) [cytosol] + hydron [cytosol] + L-leucine zwitterion [cytosol] + phosphate [cytosol]. L-leucine transport via ABC system (periplasm), encoded by (DIFPJHKF_03448 and DIFPJHKF_03453 and DIFPJHKF_03450 and DIFPJHKF_03447 and DIFPJHKF_03449) or (DIFPJHKF_03451 and DIFPJHKF_03449 and DIFPJHKF_03448 and DIFPJHKF_03450 and DIFPJHKF_03447).
- hydron [periplasm] + L-leucine zwitterion [cytosol] -> hydron [cytosol] + L-leucine zwitterion [periplasm]. L-leucine transport out via proton antiport (periplasm), encoded by DIFPJHKF_01802 or DIFPJHKF_04147.
- hydron [periplasm] + L-leucine zwitterion [periplasm] -> hydron [cytosol] + L-leucine zwitterion [cytosol]. L-leucine reversible transport via proton symport (periplasm), encoded by DIFPJHKF_00400.
- ATP(4-) [cytosol] + H2O [cytosol] + L-methionine [periplasm] -> ADP(3-) [cytosol] + hydron [cytosol] + L-methionine [cytosol] + phosphate [cytosol]. L-methionine transport via ABC system (periplasm), encoded by DIFPJHKF_00193 and DIFPJHKF_00192 and DIFPJHKF_00194.
- hydron [periplasm] + L-methionine [cytosol] -> hydron [cytosol] + L-methionine [periplasm]. L-methionine tranport out via proton antiport (periplasm), encoded by DIFPJHKF_01802 or DIFPJHKF_04147.
- sodium(1+) [periplasm] + L-serine [periplasm] -> sodium(1+) [cytosol] + L-serine [cytosol]. L-serine via sodium symport (periplasm), encoded by DIFPJHKF_03087.
- L-serine [cytosol] -> L-serine [periplasm]. L-serine export via facilitated transport, encoded by DIFPJHKF_01534.
- hydron [periplasm] + L-serine [periplasm] -> hydron [cytosol] + L-serine [cytosol]. L-serine reversible transport via proton symport (periplasm), encoded by DIFPJHKF_02800 or DIFPJHKF_03112.
- ATP(4-) [cytosol] + H2O [cytosol] + L-isoleucine zwitterion [periplasm] -> ADP(3-) [cytosol] + hydron [cytosol] + L-isoleucine zwitterion [cytosol] + phosphate [cytosol]. L-isoleucine transport via ABC system (periplasm), encoded by DIFPJHKF_03449 and DIFPJHKF_03448 and DIFPJHKF_03453 and DIFPJHKF_03450 and DIFPJHKF_03447.
- hydron [periplasm] + L-isoleucine zwitterion [cytosol] -> hydron [cytosol] + L-isoleucine zwitterion [periplasm]. L-isoleucine transport out via proton antiport (periplasm), encoded by DIFPJHKF_04147.
- hydron [periplasm] + L-isoleucine zwitterion [periplasm] -> hydron [cytosol] + L-isoleucine zwitterion [cytosol]. L-isoleucine reversible transport via proton symport (periplasm), encoded by DIFPJHKF_00400.
- ATP(4-) [cytosol] + H2O [cytosol] + spermidine(3+) [periplasm] -> ADP(3-) [cytosol] + hydron [cytosol] + phosphate [cytosol] + spermidine(3+) [cytosol]. spermidine transport via ABC system (periplasm) (EC 3.6.3.31), encoded by (DIFPJHKF_01119 and DIFPJHKF_01121 and DIFPJHKF_01120 and DIFPJHKF_01122) or (DIFPJHKF_01445 and DIFPJHKF_01444 and DIFPJHKF_01443 and DIFPJHKF_01442).
- hydron [periplasm] + spermidine(3+) [cytosol] -> hydron [cytosol] + spermidine(3+) [periplasm]. spermidine transport out via proton antiport (periplasm), encoded by DIFPJHKF_01601 and DIFPJHKF_01600.
- ATP(4-) [cytosol] + glutathionate(1-) [periplasm] + H2O [cytosol] -> ADP(3-) [cytosol] + glutathionate(1-) [cytosol] + hydron [cytosol] + phosphate [cytosol]. Reduced glutathione via ABC system (periplasm), encoded by DIFPJHKF_00830 and DIFPJHKF_00829 and DIFPJHKF_00828 and DIFPJHKF_00831.
- ATP(4-) [cytosol] + glutathionate(1-) [cytosol] + H2O [cytosol] -> ADP(3-) [cytosol] + glutathionate(1-) [periplasm] + hydron [cytosol] + phosphate [cytosol]. glutathione export via ABC system (cytoplasm to periplasm), encoded by DIFPJHKF_00885 and DIFPJHKF_00886.
- glycine [periplasm] + sodium(1+) [periplasm] -> glycine [cytosol] + sodium(1+) [cytosol]. glycine transport in via sodium symport (periplasm), encoded by DIFPJHKF_00006.
- glycine [cytosol] <-> glycine [periplasm]. glycine transport via facillitated diffusion, encoded by DIFPJHKF_03927.
- glycine [periplasm] + hydron [periplasm] -> glycine [cytosol] + hydron [cytosol]. glycine transport in via proton symport (periplasm), encoded by DIFPJHKF_01805 or DIFPJHKF_04216.
- fructosyllysine(1+) [periplasm] + hydron [periplasm] -> fructosyllysine(1+) [cytosol] + hydron [cytosol]. Fructoselysine transport via proton symport (periplasm), encoded by DIFPJHKF_03365.
- hydron [periplasm] + psicosyllysine(1+) [periplasm] -> hydron [cytosol] + psicosyllysine(1+) [cytosol]. psicoselysine transport via proton symport (periplasm), encoded by DIFPJHKF_03365.
- beta-alanine [periplasm] + hydron [periplasm] -> beta-alanine [cytosol] + hydron [cytosol]. beta-alanine transport in via proton symport (periplasm), encoded by DIFPJHKF_04216.
- D-alanine [periplasm] + hydron [periplasm] -> D-alanine [cytosol] + hydron [cytosol]. D-alanine transport in via proton symport (periplasm), encoded by DIFPJHKF_04216.
- L-galactonate [periplasm] + hydron [periplasm] -> L-galactonate [cytosol] + hydron [cytosol]. L-galactonate transport via proton symport (periplasm), encoded by DIFPJHKF_04365.
- hydron [periplasm] + thymine [cytosol] -> hydron [cytosol] + thymine [periplasm]. thymine transport out via proton antiport (periplasm), no gene assigned.
- ethanolaminium(1+) [periplasm] + hydron [periplasm] -> ethanolaminium(1+) [cytosol] + hydron [cytosol]. ethanolamine transport in via proton symport, no gene assigned.
- L-alanyl-L-glutamate(1-) [periplasm] + hydron [periplasm] -> L-alanyl-L-glutamate(1-) [cytosol] + hydron [cytosol]. L-alanyl-L-glutamate transport in via proton symport (periplasm), encoded by DIFPJHKF_01637 or DIFPJHKF_03490 or DIFPJHKF_04136 or DIFPJHKF_00707.
- L-alanyl-D-glutamate(1-) [periplasm] + hydron [periplasm] -> L-alanyl-D-glutamate(1-) [cytosol] + hydron [cytosol]. L-alanyl-D-glutamate transport in via proton symport (periplasm), encoded by DIFPJHKF_00707 or DIFPJHKF_01637 or DIFPJHKF_03490 or DIFPJHKF_04136.
- biotinate [periplasm] + hydron [periplasm] -> biotinate [cytosol] + hydron [cytosol]. Biotin transport via proton symport (periplasm), no gene assigned.
- 3 hydron [periplasm] + D-tartrate(2-) [periplasm] -> 3 hydron [cytosol] + D-tartrate(2-) [cytosol]. D-tartrate transport via proton symport (3 H) (periplasm), encoded by DIFPJHKF_04128.
- (2R,4S)-2-methyltetrahydrofuran-2,3,3,4-tetrol [cytosol] -> (2R,4S)-2-methyltetrahydrofuran-2,3,3,4-tetrol [periplasm]. quorum signal AI-2 exporter, encoded by DIFPJHKF_01602.
- ATP(4-) [cytosol] + H2O [cytosol] + (2R,4S)-2-methyltetrahydrofuran-2,3,3,4-tetrol [periplasm] -> ADP(3-) [cytosol] + hydron [cytosol] + (2R,4S)-2-methyltetrahydrofuran-2,3,3,4-tetrol [cytosol] + phosphate [cytosol]. autoinducer-2 ABC transporter, encoded by DIFPJHKF_01517 and DIFPJHKF_01514 and DIFPJHKF_01516 and DIFPJHKF_01515.
- Cholate c [cytosol] + hydron [periplasm] -> Cholate c [periplasm] + hydron [cytosol]. cholate transport via proton antiport, encoded by DIFPJHKF_04347.
- 4-hydroxybenzoate [cytosol] + hydron [periplasm] -> 4-hydroxybenzoate [periplasm] + hydron [cytosol]. 4-hydroxybenzoate transport out via antiporter, encoded by DIFPJHKF_03234 and DIFPJHKF_03235.
- hydron [periplasm] + 7H-purine-2,6,8-triol [periplasm] -> hydron [cytosol] + 7H-purine-2,6,8-triol [cytosol]. uric acid transporter, encoded by DIFPJHKF_02892.